AGORA2 Escherichia coli O104 H4 str Ec11 4988: Sulfur metabolism
Organism: Escherichia coli O104 H4 str Ec11 4988
13 reactions and 21 genes.

- S-Alkyl-L-cysteine S-oxide <=> 2-aminoacrylic acid + Alkyl sulfenate in the cytosol. S-Alkyl-L-cysteine S-oxide alkyl-sulfenate-lyase, encoded by BAE65_RS16890 or WP_001315867.1.
- Menaquinol 8 + Phosphoadenosine phosphosulfate => 2 H+ + Menaquinone 8 + adenosine 3,5-bismonophosphate(4-) + Sulfite in the cytosol. Adenosine phosphosulfate reductase (Menaquinol) (EC 1.8.4.8), encoded by 1240764.3.3005_12.peg.
- 5 H+ + 3 NADPH + Sulfite => 3 H2O + Hydrogen sulfide + 3 NADP+ in the cytosol. sulfite reductase (NADPH2) (EC 1.8.1.2), encoded by 1240764.3.3006_14.peg or 1240764.3.3007_15.peg.
- 2 Reduced glutathione + thiosulfate(2-) <=> Oxidized glutathione + Hydrogen sulfide + Sulfite in the cytosol. Thiosulfate thiol sulfurtransferase, encoded by WP_000144575.1.
- hydrogen cyanide + thiosulfate(2-) <=> H+ + Sulfite + thiocyanate in the cytosol. Thiosulfate Sulfurtransferase (EC 2.8.1.1), encoded by BAE65_RS18935.
- 2 Aryl thiol + Hydroperoxide <=> H2O + alcohol + Oxidized thiol-containing reductant (R-S-S-R) in the cytosol. thiol-containing-reductant:hydroperoxide oxidoreductase, encoded by WP_001068682.1.
- H2O + S-Methyl-3-phospho-1-thio-D-glycerate <=> H+ + S-Methyl-1-thio-D-glycerate + phosphate in the cytosol. S-Methyl-3-phospho-1-thio-D-glycerate phosphohydrolase, encoded by WP_000032688.1 or BAE65_RS18725.
- phosphate + Sulfoacetaldehyde => Acetyl phosphate + H+ + Sulfite in the cytosol. Sulfoacetaldehyde acetyltransferase (EC 2.3.3.15), encoded by WP_001285908.1 or BAE65_RS00570.
- ATP + GTP + H2O + sulfate => 5-adenylyl sulfate(2-) + GDP + phosphate + Diphosphate in the cytosol. Sulfate adenyltransferase (EC 2.7.7.4), encoded by (BAE65_RS15005 or WP_000372108.1) and BAE65_RS15000.
- 2-Oxoglutarate + O2 + Taurine => Aminoacetaldehyde + CO2 + H+ + Sulfite + Succinate in the cytosol. Taurine dioxygenase (EC 1.14.11.17), encoded by BAE65_RS00730.
- Reduced FMN + O2 + Taurine => Aminoacetaldehyde + FMN + H2O + H+ + Sulfite in the cytosol. FMN-dependent monooxygenase taurine, encoded by BAE65_RS03860 or WP_000055996.1.
- H2O + Phosphoadenosine phosphosulfate + Reduced thioredoxin => AMP + 2 H+ + phosphate + Sulfite + Oxidized thioredoxin in the cytosol. AMP,sulfite:thioredoxin-disulfide oxidoreductase(adenosine-5-phosphosulfate-forming) (EC 1.8.4.10), encoded by unknown gene and BAE65_RS15065.
- H+ + NADPH + Oxidized thioredoxin <=> NADP+ + Reduced thioredoxin in the cytosol. Thioredoxin reductase (EC 1.8.1.9), encoded by BAE65_RS03615 or WP_000537418.1.

Genes: BAE65_RS16890, WP_001315867.1, 1240764.3.3005_12.peg, WP_001068682.1, WP_000032688.1, BAE65_RS18725, BAE65_RS15065, WP_001285908.1, BAE65_RS00570, BAE65_RS15005, WP_000372108.1, BAE65_RS15000, 1240764.3.3006_14.peg, 1240764.3.3007_15.peg, BAE65_RS00730, BAE65_RS03860, WP_000055996.1, BAE65_RS18935, BAE65_RS03615, WP_000537418.1, WP_000144575.1